Lactobacillus agilis strain UMNLA1 (Tjmoutinho/Lactobacillus): Glycerolipid metabolism
Organism: Ligilactobacillus agilis
4 reactions and 7 genes.
The model file names no subsystems; reactions are grouped by the subsystem or pathway that their identifiers have in BiGG, VMH, KEGG or MetaCyc, so a group may be only a fragment of its pathway.

1. glycerol:NAD+ 2-oxidoreductase (rxn00762_c), EC 1.1.1.6
   NAD + Glycerol <=> NADH + H+ + Glycerone  (cytosol)
   Genes: 1601_._14_._peg_._234 or 1601_._14_._peg_._234

2. ATP:glycerol 3-phosphotransferase (rxn00615_c), EC 2.7.1.30
   ATP + Glycerol <=> ADP + H+ + Glycerol-3-phosphate  (cytosol)
   Genes: 1601_._14_._peg_._2045 or 1601_._14_._peg_._2050

3. Glycerol:NAD+ oxidoreductase (rxn00763_c), EC 1.1.1.-, 1.1.1.1, 1.1.1.21
   NAD + Glycerol <=> NADH + H+ + D-Glyceraldehyde  (cytosol)
   Genes: 1601_._14_._peg_._1689 or 1601_._14_._peg_._1756 or 1601_._14_._peg_._931

4. Digalactosyl-diacylglycerol galactohydrolase (rxn11609_c), EC 3.2.1.22
   H2O + DGDG <=> Galactose + MGDG  (cytosol)
   Genes: 1601_._14_._peg_._83

Genes: 1601_._14_._peg_._234, 1601_._14_._peg_._2045, 1601_._14_._peg_._2050, 1601_._14_._peg_._1689, 1601_._14_._peg_._1756, 1601_._14_._peg_._931, 1601_._14_._peg_._83